One subsystem of Path2Models BMID000000140768, a genome-scale metabolic model of Streptomyces griseus subsp. griseus (strain JCM 4626 / NBRC 13350): 15 reactions and 14 genes.
The model assigns no subsystems; reactions are grouped by the KEGG pathway of their KEGG reaction, so a group may be only a fragment of its pathway. Arrows are two-way because the pipeline did not curate directions.

- H(+) + UDP-N-acetylmuramoyl-L-alanyl-D-glutamyl-6-carboxy-L-lysyl-D-alanyl-D-alanine + ADP + phosphate <=> UDP-N-acetylmuramoyl-L-alanyl-D-gamma-glutamyl-meso-2,6-diaminoheptanedioate(4-) + ATP + D-alanyl-D-alanine in the intracellular. UDP-N-acetylmuramoyl-L-alanyl-D-glutamyl-meso-2,6-diaminoheptanedioate:D-alanyl-D-alanine ligase(ADP-forming) (EC 6.3.2.10, 6.3.2.15), encoded by SGR_5417.
- H(+) + D-alanyl-D-alanine + ADP + phosphate <=> 2 D-alanine zwitterion + ATP in the intracellular. D-alanine:D-alanine ligase (ADP-forming) (EC 6.3.2.4), encoded by SGR_1921.
- H(+) + ADP + UDP-N-acetyl-alpha-D-muramoyl-L-alanyl-gamma-D-glutamyl-L-lysyl-D-alanyl-D-alanine + phosphate <=> ATP + D-alanyl-D-alanine + UDP-N-acetylmuramoyl-L-alanyl-D-gamma-glutamyl-L-lysine(3-) in the intracellular. UDP-N-acetylmuramoyl-L-alanyl-D-glutamyl-L-lysine:alanyl-D-alanine ligase (ADP-forming) (EC 6.3.2.10), encoded by SGR_5417.
- H(+) + UDP-N-acetylmuramoyl-L-alanyl-D-gamma-glutamyl-meso-2,6-diaminoheptanedioate(4-) + ADP + phosphate <=> ATP + meso-2,6-diaminopimelic acid dizwitterion + UDP-N-acetylmuramoyl-L-alanyl-D-glutamate(4-) in the intracellular. UDP-N-acetylmuramoyl-L-alanyl-D-glutamate:(L)-meso-2,6-diaminoheptanedioate gamma-ligase (ADP-forming) (EC 6.3.2.13), encoded by SGR_186 or SGR_5416.
- H(+) + ADP + phosphate + UDP-N-acetylmuramoyl-L-alanyl-D-glutamate(4-) <=> UDP-N-acetylmuramoyl-L-alaninate(3-) + ATP + D-glutamate in the intracellular. UDP-N-acetylmuramoyl-L-alanine:D-glutamate ligase(ADP-forming) (EC 6.3.2.9), encoded by SGR_5419.
- H(+) + UDP-N-acetylmuramoyl-L-alaninate(3-) + ADP + phosphate <=> ATP + L-alanine zwitterion + UDP-N-acetyl-alpha-D-muramate in the intracellular. UDP-N-acetylmuramate:L-alanine ligase (ADP-forming) (EC 6.3.2.8), encoded by SGR_1456.
- H(+) + NADH(2-) + UDP-N-acetyl-3-O-(1-carboxylatovinyl)-alpha-D-glucosamine <=> UDP-N-acetyl-alpha-D-muramate + NAD(+) in the intracellular. UDP-N-acetylmuramate:NADP+ oxidoreductase (EC 1.1.1.158), encoded by SGR_2881.
- H(+) + UDP-N-acetyl-3-O-(1-carboxylatovinyl)-alpha-D-glucosamine + NADPH <=> NADP(+) + UDP-N-acetyl-alpha-D-muramate in the intracellular. UDP-N-acetylmuramate:NADP+ oxidoreductase (EC 1.1.1.158), encoded by SGR_2881.
- H2O + Undecaprenyl diphosphate <=> H(+) + ditrans,octacis-undecaprenyl phosphate + phosphate in the intracellular. undecaprenyl-diphosphate phosphohydrolase (EC 3.6.1.27), encoded by SGR_6235.
- undecaprenyldiphosphonato-N-acetylmuramoyl-L-alanyl-D-gamma-glutamyl-L-lysyl-D-alanyl-D-alanine + UMP(2-) <=> UDP-N-acetyl-alpha-D-muramoyl-L-alanyl-gamma-D-glutamyl-L-lysyl-D-alanyl-D-alanine + ditrans,octacis-undecaprenyl phosphate in the intracellular. UDPMurAc(oyl-L-Ala-D-gamma-Glu-L-Lys-D-Ala-D-Ala):undecaprenyl-phosphate phospho-N-acetylmuramoyl-pentapeptide-transferase (EC 2.7.8.13), encoded by SGR_5418.
- UDP-N-acetylmuramoyl-L-alanyl-D-glutamyl-6-carboxy-L-lysyl-D-alanyl-D-alanine + ditrans,octacis-undecaprenyl phosphate <=> N-acetylmuramoyl-L-alanyl-D-glutamyl-meso-2,6-diaminopimelyl-D-alanyl-D-alanine-diphosphoundecaprenol + UMP(2-) in the intracellular. UDP-N-acetylmuramoyl-L-alanyl-gamma-D-glutamyl-meso-2,6-diaminopimeloyl-D-alanyl-D-alanine:undecaprenyl-phosphate phospho-N-acetylmuramoyl-pentapeptide-transferase (EC 2.7.8.13), encoded by SGR_5418.
- H(+) + N-acetylmuramoyl-L-alanyl-D-glutamyl-meso-2,6-diaminopimelyl-D-alanyl-D-alanine-diphosphoundecaprenyl-N-acetylglucosamine + UDP <=> N-acetylmuramoyl-L-alanyl-D-glutamyl-meso-2,6-diaminopimelyl-D-alanyl-D-alanine-diphosphoundecaprenol + UDP-N-acetyl-alpha-D-glucosamine(2-) in the intracellular. UDP-N-acetyl-D-glucosamine:undecaprenyl-diphospho-N-acetylmuramoyl-L-alanyl-gamma-D-glutamyl-meso-2,6-diaminopimeloyl-D-alanyl-D-alanine 4-beta-N-acetylglucosaminlytransferase (EC 2.4.1.227), encoded by SGR_2676 or SGR_5421.
- UDP-N-acetyl-alpha-D-glucosamine(2-) + phosphoenolpyruvate <=> UDP-N-acetyl-3-O-(1-carboxylatovinyl)-alpha-D-glucosamine + phosphate in the intracellular. Phosphoenolpyruvate:UDP-N-acetyl-D-glucosamine 1-carboxyvinyl-transferase (EC 2.5.1.7), encoded by SGR_1510 or SGR_4585.
- H(+) + undecaprenyldiphosphonato-N-acetyl-(N-acetylglucosaminyl)muramoyl-L-alanyl-gamma-D-glutamyl-L-lysyl-D-alanyl-D-alanine + UDP <=> undecaprenyldiphosphonato-N-acetylmuramoyl-L-alanyl-D-gamma-glutamyl-L-lysyl-D-alanyl-D-alanine + UDP-N-acetyl-alpha-D-glucosamine(2-) in the intracellular. UDP-N-acetyl-D-glucosamine:N-acetyl-alpha-D-muramyl(oyl-L-Ala-gamma-D-Glu-L-Lys-D-Ala-D-Ala)-diphosphoundecaprenol 4-beta-N-acetylglucosaminlytransferase (EC 2.4.1.227), encoded by SGR_2676 or SGR_5421.
- [GlcNAc-(1->4)-Mur2Ac(oyl-L-Ala-g-D-Glu-A2pm-D-Ala-D-Ala)]n-diphosphoundecaprenol + Undecaprenyl diphosphate <=> [GlcNAc-(1->4)-Mur2Ac(oyl-L-Ala-g-D-Glu-A2pm-D-Ala-D-Ala)]n-diphosphoundecaprenol + N-acetylmuramoyl-L-alanyl-D-glutamyl-meso-2,6-diaminopimelyl-D-alanyl-D-alanine-diphosphoundecaprenyl-N-acetylglucosamine in the intracellular. [poly-N-acetyl-D-glucosaminyl-(1->4)-(N-acetyl-D-muramoylpentapeptide)]-diphosphoundecaprenol:[N-acetyl-D-glucosaminyl-(1->4)-N-acetyl-D-muramoylpentapeptide]-diphosphoundecaprenol polysaccharidetransferase (EC 2.4.1.129), encoded by SGR_2203.

Genes: SGR_5417, SGR_186, SGR_5416, SGR_1456, SGR_5419, SGR_1921, SGR_1510, SGR_4585, SGR_2881, SGR_6235, SGR_2676, SGR_5421, SGR_5418, SGR_2203

Subsystem: Peptidoglycan biosynthesis